Automatically generated from KEGG database (sysbiomics/Limosilactobacillus_reuteri_KUB_AC5-GSMM): Glycine, serine and threonine metabolism
Organism: an organism or community that the file does not name
8 reactions and 9 genes.

1. ATP:L-aspartate 4-phosphotransferase, EC 2.7.2.4
   ATP + L-Aspartate ⇌ ADP + 4-Phospho-L-aspartate  (system)
   Genes: LAR_0591
   Note: Included by getKEGGModelForOrganism (without HMMs)

2. L-Aspartate-4-semialdehyde:NADP+ oxidoreductase (phosphorylating), EC 1.2.1.11
   NADP+ + Orthophosphate + L-Aspartate 4-semialdehyde ⇌ NADPH + H+ + 4-Phospho-L-aspartate  (system)
   Genes: LAR_0598
   Note: Included by getKEGGModelForOrganism (without HMMs)

3. 5,10-Methylenetetrahydrofolate:glycine hydroxymethyltransferase, EC 2.1.2.1
   H2O + Glycine + 5,10-Methylenetetrahydrofolate ⇌ L-Serine + Tetrahydrofolate  (system)
   Genes: LAR_0445
   Note: Included by getKEGGModelForOrganism (without HMMs)

4. L-serine ammonia-lyase, EC 4.3.1.17, 4.3.1.19
   L-Serine ⇌ Ammonia + Pyruvate  (system)
   Genes: LAR_1020 or LAR_1021
   Note: Included by getKEGGModelForOrganism (without HMMs)

5. dihydrolipoylprotein:NAD+ oxidoreductase, EC 1.8.1.4
   NAD+ + Dihydrolipoylprotein → NADH + H+ + Lipoylprotein  (system)
   Genes: LAR_0611
   Note: Included by getKEGGModelForOrganism (without HMMs)

6. ATP:(R)-glycerate 2-phosphotransferase, EC 2.7.1.165
   ATP + D-Glycerate ⇌ ADP + 2-Phospho-D-glycerate  (system)
   Genes: LAR_0601
   Note: Included by getKEGGModelForOrganism (without HMMs)

7. D-phosphoglycerate 2,3-phosphomutase, EC 5.4.2.11, 5.4.2.12
   2-Phospho-D-glycerate ⇌ 3-Phospho-D-glycerate  (system)
   Genes: LAR_0140 or LAR_0279
   Note: Included by getKEGGModelForOrganism (without HMMs)

8. L-2-amino-3-oxobutanoate decarboxylation (spontaneous), EC 1.1.1.381
   CO2 + Aminoacetone ⇌ L-2-Amino-3-oxobutanoic acid  (system)
   Note: Included by getKEGGModelForOrganism (without HMMs). Spontaneous reaction

Genes: LAR_1020, LAR_1021, LAR_0591, LAR_0445, LAR_0140, LAR_0279, LAR_0598, LAR_0611, LAR_0601